Methionine and cysteine metabolism in Bacillus clausii KSM-K16
Subsystem of AGORA 1.03 Bacillus clausii KSM-K16, a genome-scale metabolic model of Bacillus clausii KSM-K16. It holds 27 reactions and 30 genes.

- 5 Methyltetrahydropteroyltri L glutamate + S-Adenosyl-L-homocysteine + proton <=> S-Adenosyl-L-methionine + Tetrahydropteroyltri L glutamate in the cytosol. Methyltransferase, encoded by g.2880.peg.837.
- S-Adenosyl-L-homocysteine + Water <=> Adenine + S-Ribosyl-L-homocysteine in the cytosol. S-adenosylhomocysteine nucleosidase reversible (EC 3.2.2.9), encoded by g.2880.peg.811 and g.2880.peg.811.
- S-Ribosyl-L-homocysteine => 4,5-dihydroxy-2,3-pentanedione + L-homocysteine in the cytosol. S-ribosylhomocysteine cleavage enzyme (EC 4.4.1.21), encoded by g.2880.peg.2672.
- O-Acetyl-L-homoserine + Reduced thioredoxin + thiosulfate(2-) <=> acetate + proton + L-homocysteine + Sulfite + Oxidized thioredoxin in the cytosol. O-Acetyl-L-homoserine acetate-lyase, encoded by 66692.3.peg.118 or 66692.3.peg.23 or 66692.3.peg.335 or 66692.3.peg.3913.
- O-Acetyl-L-serine + Reduced thioredoxin + thiosulfate(2-) <=> acetate + L-cysteine + proton + Sulfite + Oxidized thioredoxin in the cytosol. cysteine synthase (Thiosulfate), encoded by 66692.3.peg.1159 or 66692.3.peg.2680.
- L-cysteine + Water => Hydrogen sulfide + Ammonium + pyruvate in the cytosol. Cysteine Desulfhydrase (EC 4.4.1.1, 4.4.1.28, 4.4.1.8), encoded by g.2880.peg.1085.
- O-Acetyl-L-homoserine + Hydrogen sulfide => acetate + proton + L-homocysteine in the cytosol. O-acetylhomoserine (thiol)-lyase (EC 2.5.1.49), encoded by 66692.3.peg.118 or 66692.3.peg.23 or 66692.3.peg.335 or 66692.3.peg.3913.
- L-homocysteine + L-serine => L-cystathionine + Water in the cytosol. Cystathionine Beta-Synthase (EC 4.2.1.22), encoded by 66692.3.peg.1781.
- L-cystathionine + Water => 2-Oxobutanoate + L-cysteine + Ammonium in the cytosol. Cystathionine G-Lyase (EC 4.4.1.1), encoded by g.2880.peg.1085.
- Water + O-Succinyl-L-homoserine <=> 2-Oxobutanoate + proton + Ammonium + Succinate in the cytosol. O-succinylhomoserine lyase (elimination), reversible (EC 2.5.1.48, 4.2.99.9, 4.3.1), encoded by g.2880.peg.1221 or g.2880.peg.1534.
- L-cysteine + O-Succinyl-L-homoserine <=> L-cystathionine + proton + Succinate in the cytosol. O-succinylhomoserine lyase reversible, encoded by 66692.3.peg.23 or 66692.3.peg.987.
- L-cystathionine + Water => L-homocysteine + Ammonium + pyruvate in the cytosol. cystathionine b-lyase (EC 4.4.1.8), encoded by 66692.3.peg.2777.
- 5-Methyltetrahydrofolate + L-homocysteine => proton + L-methionine + 5,6,7,8-Tetrahydrofolate in the cytosol. Methionine Synthase (EC 2.1.1.13), encoded by 66692.3.peg.27.
- ATP + Water + L-methionine => S-Adenosyl-L-methionine + hydrogenphosphate + Diphosphate in the cytosol. Methionine Adenosyltransferase (EC 2.5.1.6), encoded by g.2880.peg.2335.
- 5 Methyltetrahydropteroyltri L glutamate + L-homocysteine => L-methionine + Tetrahydropteroyltri L glutamate in the cytosol. 5 methyltetrahydropteroyltriglutamate homocysteine S methyltransferase, encoded by 66692.3.peg.1542 or 66692.3.peg.1823.
- O-Acetyl-L-homoserine + L-cysteine => acetate + L-cystathionine + proton in the cytosol. O-Acetyl-L-homoserine succinate-lyase (adding cysteine) (EC 2.5.1.48), encoded by 66692.3.peg.23 or 66692.3.peg.987.
- O-Acetyl-L-serine + Hydrogen sulfide => acetate + L-cysteine + proton in the cytosol. cysteine synthase (EC 2.5.1.47, 2.5.1.65), encoded by 66692.3.peg.1159 or 66692.3.peg.2680.
- Hydrogen sulfide + O-Succinyl-L-homoserine => proton + L-homocysteine + Succinate in the cytosol. O-succinylhomoserine lyase (H2S), irreversible (EC 2.5.1.-, 2.5.1.48), encoded by 66692.3.peg.23 or 66692.3.peg.987.
- 3 Water + Hydrogen sulfide + 3 Nicotinamide adenine dinucleotide phosphate <=> 5 proton + 3 Nicotinamide adenine dinucleotide phosphate - reduced + Sulfite in the cytosol. sulfite reductase (NADPH2) (EC 1.8.1.2), encoded by g.2880.peg.3184 and g.2880.peg.3104.
- 2-Hydroxy-3-keto-5-methylthiopentenyl-1-phosphate => 2,3-diketo-5-methylthio-1-phosphopentane in the cytosol. 2-Hydroxy-3-keto-5-methylthiopentenyl-1-phosphate isomerase, encoded by g.2880.peg.608.
- Acetyl-CoA + L-homoserine <=> O-Acetyl-L-homoserine + Coenzyme A in the cytosol. homoserine O-trans-acetylase (EC 2.3.1.31), encoded by g.2880.peg.1449.
- L-homoserine + Succinyl-CoA => Coenzyme A + O-Succinyl-L-homoserine in the cytosol. homoserine O-succinyltransferase (EC 2.3.1.46), encoded by 66692.3.peg.2453.
- 3-Mercaptolactate + Nicotinamide adenine dinucleotide <=> proton + 3-mercaptopyruvate + Nicotinamide adenine dinucleotide - reduced in the cytosol. 3-Mercaptolactate:NAD+ Oxidoreductase, encoded by g.2880.peg.2809.
- Phosphoadenosine phosphosulfate + Reduced thioredoxin => 2 proton + adenosine 3,5-bismonophosphate(4-) + Sulfite + Oxidized thioredoxin in the cytosol. RE3009C, encoded by g.2880.peg.3388 and g.2880.peg.3388.
- Acetyl-CoA + L-serine => O-Acetyl-L-serine + Coenzyme A in the cytosol. Serine acetyltransferase (EC 2.3.1.30), encoded by 66692.3.peg.1178.
- 2-keto-4-methylthiobutyrate + L-glutamate(1-) => 2-Oxoglutarate + L-methionine in the cytosol. 2-keto-4-methylthiobutyrate transamination (EC 2.6.1.5, 2.6.1.57), encoded by g.2880.peg.800.
- L-serine => Ammonium + pyruvate in the cytosol. L-Serine Ammonia-Lyase Ec:4.3.1.17, encoded by g.2880.peg.1677 and g.2880.peg.1558.